Pathway: Chlorocyclohexane and chlorobenzene degradation - Geothrix sp. L227-G1
KEGG pathway get00361
Organism: Geothrix sp. L227-G1 (Prokaryotes > Bacteria > Acidobacteriota > Geothrix)
Projected from a reference pathway through KEGG orthologs, so not all of it need apply to this organism.
Only part of this genome's gene assignments is listed here.
Class: Metabolism > Xenobiotics biodegradation and metabolism

## Reactions
- Chloroacetic acid => Glycolate. Chloroacetic acid + H2O <=> Glycolate + Hydrochloric acid (R05287, EC 3.8.1.2). Catalysed by 2-haloacid dehalogenase: QOZ81_002743.
